A KEGG organism pathway
Organism: Brucella canis HSK A52141 (Prokaryotes > Bacteria > Alphaproteobacteria > Brucella)
Genes are placed on KEGG's reference pathway by orthology. The organism may not use every step.

[Reaction sequence 1 (genes listed for only part of it)]
Step 1: Uroporphyrinogen III => Precorrin 2. 2 S-Adenosyl-L-methionine + Uroporphyrinogen III <=> 2 S-Adenosyl-L-homocysteine + Precorrin 2 (R03194, EC 2.1.1.107). Catalysed by uroporphyrin-III C-methyltransferase / precorrin-2 dehydrogenase / sirohydrochlorin ferrochelatase: BCA52141_I1405; uroporphyrin-III C-methyltransferase: BCA52141_I3112.
Step 2: Precorrin 2 => Sirohydrochlorin. Precorrin 2 + NAD+ <=> Sirohydrochlorin + NADH + H+ (R03947, EC 1.3.1.76). Catalysed by uroporphyrin-III C-methyltransferase / precorrin-2 dehydrogenase / sirohydrochlorin ferrochelatase: BCA52141_I1405.
Step 3: Sirohydrochlorin => Cobalt-sirohydrochlorin. Reaction R05807. No gene is listed for this step.
Step 4: Cobalt-sirohydrochlorin => Cobalt-factor III. Cobalt-sirohydrochlorin + S-Adenosyl-L-methionine <=> Cobalt-factor III + S-Adenosyl-L-homocysteine (R05808, EC 2.1.1.151). Catalysed by precorrin-2/cobalt-factor-2 C20-methyltransferase: BCA52141_I3127.
Step 5: Cobalt-factor III => Cobalt-precorrin 4. S-Adenosyl-L-methionine + Cobalt-factor III + Reduced acceptor <=> S-Adenosyl-L-homocysteine + Cobalt-precorrin 4 + Acceptor (R11580, EC 2.1.1.272). Catalysed by precorrin-3B C17-methyltransferase / cobalt-factor III methyltransferase: BCA52141_I3106; cobalt-precorrin 5A hydrolase / cobalt-factor III methyltransferase / precorrin-3B C17-methyltransferase: BCA52141_I3126.
Step 6: Cobalt-precorrin 4 => Cobalt-precorrin 5A. Cobalt-precorrin 4 + S-Adenosyl-L-methionine <=> Cobalt-precorrin 5A + S-Adenosyl-L-homocysteine (R05810, EC 2.1.1.271). Catalysed by precorrin-4/cobalt-precorrin-4 C11-methyltransferase: BCA52141_I3107.
Step 7: Cobalt-precorrin 5A => Cobalt-precorrin 5B. Cobalt-precorrin 5A + H2O <=> Cobalt-precorrin 5B + Acetaldehyde (R07772, EC 3.7.1.12). Catalysed by cobalt-precorrin 5A hydrolase / cobalt-factor III methyltransferase / precorrin-3B C17-methyltransferase: BCA52141_I3126.
Step 8: Cobalt-precorrin 5B => Cobalt-precorrin 6. Cobalt-precorrin 5B + S-Adenosyl-L-methionine <=> Cobalt-precorrin 6 + S-Adenosyl-L-homocysteine (R07773, EC 2.1.1.195). Catalysed by cobalt-precorrin-5B (C1)-methyltransferase: BCA52141_I3111.
Step 9: Cobalt-precorrin 6 => Cobalt-dihydro-precorrin 6. Cobalt-precorrin 6 + NADH + H+ <=> Cobalt-dihydro-precorrin 6 + NAD+ (R05812, EC 1.3.1.106). Catalysed by precorrin-6A/cobalt-precorrin-6A reductase: BCA52141_I3110.
Step 10: Cobalt-dihydro-precorrin 6 => Cobalt-precorrin 7. Cobalt-dihydro-precorrin 6 + S-Adenosyl-L-methionine <=> Cobalt-precorrin 7 + S-Adenosyl-L-homocysteine + CO2 (R07774, EC 2.1.1.196). Catalysed by precorrin-6B C5,15-methyltransferase / cobalt-precorrin-6B C5,C15-methyltransferase: BCA52141_I3132.
Step 11: Cobalt-precorrin 7 => Cobalt-precorrin 8. Cobalt-precorrin 7 + S-Adenosyl-L-methionine <=> Cobalt-precorrin 8 + S-Adenosyl-L-homocysteine (R07775, EC 2.1.1.289). Catalysed by precorrin-6B C5,15-methyltransferase / cobalt-precorrin-6B C5,C15-methyltransferase: BCA52141_I3132.
Step 12: Cobalt-precorrin 8 <=> Cobyrinate (R05814, EC 5.4.99.60). Catalysed by precorrin-8X/cobalt-precorrin-8 methylmutase: BCA52141_I3129.
Step 13: Cobyrinate => Cob(II)yrinate a,c diamide. Cobyrinate + 2 L-Glutamine + 2 ATP + 2 H2O <=> Cob(II)yrinate a,c diamide + 2 L-Glutamate + 2 ADP + 2 Orthophosphate (R05815, EC 6.3.5.11). Catalysed by cobyrinic acid a,c-diamide synthase: BCA52141_I3115.

[Reaction sequence 2 (genes listed for only part of it)]
Step 1: L-Glutamate => L-Glutamyl-tRNA(Glu). tRNA(Glu) + L-Glutamate + ATP <=> L-Glutamyl-tRNA(Glu) + Diphosphate + AMP (R05578, EC 6.1.1.17). Catalysed by glutamyl-tRNA synthetase: BCA52141_I0106, BCA52141_I3343.
Step 2: L-Glutamyl-tRNA(Glu) => (S)-4-Amino-5-oxopentanoate. Reaction R04109. No gene is listed for this step.
Step 3: (S)-4-Amino-5-oxopentanoate => 5-Aminolevulinate. 5-Aminolevulinate <=> (S)-4-Amino-5-oxopentanoate (R02272, EC 5.4.3.8). Catalysed by glutamate-1-semialdehyde 2,1-aminomutase: BCA52141_II0575, BCA52141_II1407.
Step 4: 5-Aminolevulinate => Porphobilinogen. 2 5-Aminolevulinate <=> Porphobilinogen + 2 H2O (R00036, EC 4.2.1.24). Catalysed by porphobilinogen synthase: BCA52141_I0519.
Step 5: Porphobilinogen => Hydroxymethylbilane. 4 Porphobilinogen + H2O <=> Hydroxymethylbilane + 4 Ammonia (R00084, EC 2.5.1.61). Catalysed by hydroxymethylbilane synthase: BCA52141_I2190.
Step 6: Hydroxymethylbilane => Uroporphyrinogen III. Hydroxymethylbilane <=> Uroporphyrinogen III + H2O (R03165, EC 4.2.1.75). Catalysed by uroporphyrinogen-III synthase: BCA52141_I2193.
Step 7: Uroporphyrinogen III => Coproporphyrinogen III. Uroporphyrinogen III <=> Coproporphyrinogen III + 4 CO2 (R03197, EC 4.1.1.37). Catalysed by uroporphyrinogen decarboxylase: BCA52141_I1901.
Step 8: Coproporphyrinogen III => Protoporphyrinogen IX. Coproporphyrinogen III + Oxygen <=> Protoporphyrinogen IX + 2 CO2 + 2 H2O (R03220, EC 1.3.3.3). Catalysed by coproporphyrinogen III oxidase: BCA52141_I2704. Alternatively: Coproporphyrinogen III + 2 S-Adenosyl-L-methionine <=> Protoporphyrinogen IX + 2 CO2 + 2 L-Methionine + 2 5'-Deoxyadenosine (R06895, EC 1.3.98.3). Catalysed by oxygen-independent coproporphyrinogen III oxidase: BCA52141_I0672, BCA52141_II1252.
Step 9: Protoporphyrinogen IX => Protoporphyrin. Protoporphyrinogen IX + 3 Acceptor <=> Protoporphyrin + 3 Reduced acceptor (R12605, EC 1.3.99.-). Catalysed by protoporphyrinogen IX oxidase: BCA52141_I1902.
Step 10: Protoporphyrin => Heme. Protoporphyrin + Fe2+ <=> Heme + 2 H+ (R00310, EC 4.98.1.1). Catalysed by protoporphyrin/coproporphyrin ferrochelatase: BCA52141_II1124.

[Reaction sequence 3 (genes listed for only part of it)]
Step 1: Uroporphyrinogen III => Precorrin 2. Reaction R03194 (BCA52141_I1405, BCA52141_I3112), as in step 1 of reaction sequence 1.
Step 2: Precorrin 2 => Precorrin 3A. S-Adenosyl-L-methionine + Precorrin 2 <=> S-Adenosyl-L-homocysteine + Precorrin 3A + H+ (R03948, EC 2.1.1.130). Catalysed by precorrin-2/cobalt-factor-2 C20-methyltransferase: BCA52141_I3127.
Step 3: Precorrin 3A => Precorrin 3B. Precorrin 3A + Oxygen + NADH + H+ <=> Precorrin 3B + NAD+ + H2O (R05217, EC 1.14.13.83). Catalysed by precorrin-3B synthase: BCA52141_I3131.
Step 4: Precorrin 3B => Precorrin 4. S-Adenosyl-L-methionine + Precorrin 3B <=> S-Adenosyl-L-homocysteine + Precorrin 4 (R05180, EC 2.1.1.131). Catalysed by precorrin-3B C17-methyltransferase / cobalt-factor III methyltransferase: BCA52141_I3106; cobalt-precorrin 5A hydrolase / cobalt-factor III methyltransferase / precorrin-3B C17-methyltransferase: BCA52141_I3126.
Step 5: Precorrin 4 => Precorrin 5. S-Adenosyl-L-methionine + Precorrin 4 <=> S-Adenosyl-L-homocysteine + Precorrin 5 (R05181, EC 2.1.1.133). Catalysed by precorrin-4/cobalt-precorrin-4 C11-methyltransferase: BCA52141_I3107.
Step 6: Precorrin 5 => Precorrin 6X. Reaction R05219. No gene is listed for this step.
Step 7: Precorrin 6X => Precorrin 6Y. Precorrin 6Y + NADP+ <=> Precorrin 6X + NADPH + H+ (R05150, EC 1.3.1.54). Catalysed by precorrin-6A/cobalt-precorrin-6A reductase: BCA52141_I3110.
Step 8: Precorrin 6Y => Precorrin 8X. 2 S-Adenosyl-L-methionine + Precorrin 6Y <=> 2 S-Adenosyl-L-homocysteine + Precorrin 8X + CO2 (R05149, EC 2.1.1.132). Catalysed by precorrin-6B C5,15-methyltransferase / cobalt-precorrin-6B C5,C15-methyltransferase: BCA52141_I3132.
Step 9: Precorrin 8X <=> Hydrogenobyrinate (R05177, EC 5.4.99.61). Catalysed by precorrin-8X/cobalt-precorrin-8 methylmutase: BCA52141_I3129.
Step 10: Hydrogenobyrinate => Hydrogenobyrinate a,c diamide. Hydrogenobyrinate + 2 L-Glutamine + 2 ATP + 2 H2O <=> Hydrogenobyrinate a,c diamide + 2 Orthophosphate + 2 L-Glutamate + 2 ADP (R05224, EC 6.3.5.9). Catalysed by cobyrinic acid a,c-diamide synthase: BCA52141_I3115.
Step 11: Hydrogenobyrinate a,c diamide => Cob(II)yrinate a,c diamide. Hydrogenobyrinate a,c diamide + Cobalt ion + ATP + H2O <=> Cob(II)yrinate a,c diamide + Orthophosphate + ADP + H+ (R05227, EC 6.6.1.2). Catalysed by cobaltochelatase CobN: BCA52141_I3099; cobaltochelatase CobS: BCA52141_I1975; cobaltochelatase CobT: BCA52141_I1978.

[Reaction sequence 4 (genes listed for only part of it)]
Step 1: Cob(II)yrinate a,c diamide => Adenosyl cobyrinate a,c diamide. 2 ATP + 2 Cob(II)yrinate a,c diamide + [Reduced NADPH---hemoprotein reductase] <=> 2 Triphosphate + 2 Adenosyl cobyrinate a,c diamide + [Oxidized NADPH---hemoprotein reductase] (R12184, EC 2.5.1.17). Catalysed by cob(I)alamin adenosyltransferase: BCA52141_I2049; cob(I)alamin adenosyltransferase: BCA52141_I3100.
Step 2: Adenosyl cobyrinate a,c diamide => Adenosyl cobyrinate hexaamide. Adenosyl cobyrinate a,c diamide + 4 L-Glutamine + 4 ATP + 4 H2O <=> Adenosyl cobyrinate hexaamide + 4 L-Glutamate + 4 Orthophosphate + 4 ADP (R05225, EC 6.3.5.10). Catalysed by adenosylcobyric acid synthase: BCA52141_I3089.
Step 3: Adenosyl cobyrinate hexaamide => Adenosyl cobinamide. ATP + Adenosyl cobyrinate hexaamide + (R)-1-Aminopropan-2-ol <=> ADP + Orthophosphate + Adenosyl cobinamide (R07302, EC 6.3.1.10). Catalysed by cobalamin biosynthesis protein CobC: BCA52141_I3116; adenosylcobinamide-phosphate synthase: BCA52141_I3118.
Step 4: Adenosyl cobinamide => Adenosyl cobinamide phosphate. Adenosyl cobinamide + ATP <=> Adenosyl cobinamide phosphate + ADP (R05221, EC 2.7.1.156). Catalysed by adenosylcobinamide kinase / adenosylcobinamide-phosphate guanylyltransferase: BCA52141_I3094. Alternatively: Adenosyl cobinamide + GTP <=> Adenosyl cobinamide phosphate + GDP (R06558, EC 2.7.1.156). Catalysed by adenosylcobinamide kinase / adenosylcobinamide-phosphate guanylyltransferase: BCA52141_I3094.
- Alternative to steps 3-4: Adenosyl cobyrinate hexaamide => Adenosyl cobinamide phosphate. Adenosyl cobyrinate hexaamide + D-1-Aminopropan-2-ol O-phosphate + ATP <=> Adenosyl cobinamide phosphate + ADP + Orthophosphate (R06529, EC 6.3.1.10). Catalysed by cobalamin biosynthesis protein CobC: BCA52141_I3116; adenosylcobinamide-phosphate synthase: BCA52141_I3118.
Step 5: Adenosyl cobinamide phosphate => Adenosine-GDP-cobinamide. Adenosyl cobinamide phosphate + GTP <=> Adenosine-GDP-cobinamide + Diphosphate (R05222, EC 2.7.7.62). Catalysed by adenosylcobinamide kinase / adenosylcobinamide-phosphate guanylyltransferase: BCA52141_I3094.
Step 6: New starting compound: Dimethylbenzimidazole => N1-(5-Phospho-alpha-D-ribosyl)-5,6-dimethylbenzimidazole. Nicotinate D-ribonucleotide + Dimethylbenzimidazole <=> Nicotinate + N1-(5-Phospho-alpha-D-ribosyl)-5,6-dimethylbenzimidazole + H+ (R04148, EC 2.4.2.21). Catalysed by nicotinate-nucleotide--dimethylbenzimidazole phosphoribosyltransferase: BCA52141_I0339.
Step 7: N1-(5-Phospho-alpha-D-ribosyl)-5,6-dimethylbenzimidazole => alpha-Ribazole. Reaction R04594. No gene is listed for this step.
Step 8: Adenosine-GDP-cobinamide + alpha-Ribazole => Cobamide coenzyme. Cobamide coenzyme + GMP <=> Adenosine-GDP-cobinamide + alpha-Ribazole (R05223, EC 2.7.8.26). Catalysed by adenosylcobinamide-GDP ribazoletransferase: BCA52141_I0340.

[Further reactions]
- Coproporphyrin III => Fe-coproporphyrin III. Fe-coproporphyrin III + 2 H+ <=> Coproporphyrin III + Fe2+ (R11329, EC 4.99.1.9). Catalysed by protoporphyrin/coproporphyrin ferrochelatase: BCA52141_II1124.
- Glycine => 5-Aminolevulinate. Succinyl-CoA + Glycine <=> 5-Aminolevulinate + CoA + CO2 (R00830, EC 2.3.1.37). Catalysed by 5-aminolevulinate synthase: BCA52141_I1172.
- Sirohydrochlorin => Siroheme. Siroheme + 2 H+ <=> Fe2+ + Sirohydrochlorin (R02864, EC 4.99.1.4). Catalysed by uroporphyrin-III C-methyltransferase / precorrin-2 dehydrogenase / sirohydrochlorin ferrochelatase: BCA52141_I1405.
- Cob(II)yrinate a,c diamide => Cob(I)yrinate a,c diamide. 2 Cob(II)yrinate a,c diamide + Reduced FMN <=> 2 Cob(I)yrinate a,c diamide + FMN + 2 H+ (R05218, EC 1.16.8.-). Catalysed by cob(II)yrinic acid a,c-diamide reductase: BCA52141_I3120.
- Cob(I)yrinate a,c diamide => Adenosyl cobyrinate a,c diamide. Cob(I)yrinate a,c diamide + ATP <=> Adenosyl cobyrinate a,c diamide + Triphosphate (R05220, EC 2.5.1.17). Catalysed by cob(I)alamin adenosyltransferase: BCA52141_I2049; cob(I)alamin adenosyltransferase: BCA52141_I3100.
- Uroporphyrinogen I => Coproporphyrinogen I. Uroporphyrinogen I <=> Coproporphyrinogen I + 4 CO2 (R04972, EC 4.1.1.37). Catalysed by uroporphyrinogen decarboxylase: BCA52141_I1901.
- Fe2+ => Fe3+. Oxygen + 4 Fe2+ + 4 H+ <=> 4 Fe3+ + 2 H2O (R00078, EC 1.16.3.1). Catalysed by bacterioferritin: BCA52141_II0388.
- Heme => Heme O. Heme + H2O + trans,trans-Farnesyl diphosphate <=> Heme O + Diphosphate (R07411, EC 2.5.1.141). Catalysed by heme o synthase: BCA52141_I0941.
- Heme O => Heme A. Heme O + H2O + 2 Acceptor <=> Heme A + 2 Reduced acceptor (R07412, EC 1.17.99.9). Catalysed by heme a synthase: BCA52141_I0471.
- Cob(I)alamin => Cobamide coenzyme. ATP + Cob(I)alamin <=> Triphosphate + Cobamide coenzyme (R01492, EC 2.5.1.17). Catalysed by cob(I)alamin adenosyltransferase: BCA52141_I2049; cob(I)alamin adenosyltransferase: BCA52141_I3100.
- Cobinamide => Adenosyl cobinamide. ATP + Cobinamide <=> Triphosphate + Adenosyl cobinamide (R07268, EC 2.5.1.17). Catalysed by cob(I)alamin adenosyltransferase: BCA52141_I2049; cob(I)alamin adenosyltransferase: BCA52141_I3100.

The pathway described above: Porphyrin metabolism - Brucella canis HSK A52141
KEGG pathway bsk00860
Class: Metabolism > Metabolism of cofactors and vitamins
